# Metabolic pathways - Desulfobacula toluolica (part 2 of 6)
KEGG pathway dto01100
Organism: Desulfobacula toluolica (Prokaryotes > Bacteria > Thermodesulfobacteriota > Desulfobacula)
Projected from a reference pathway through KEGG orthologs, so not all of it need apply to this organism.

[Histidine degradation, histidine => N-formiminoglutamate => glutamate (module M00045, complete in this genome)]
2) Urocanate <=> 4-Imidazolone-5-propanoate. 4-Imidazolone-5-propanoate <=> Urocanate + H2O (R02914, EC 4.2.1.49). Catalysed by urocanate hydratase: hutU (TOL2_C18470).
3) 4-Imidazolone-5-propanoate <=> N-Formimino-L-glutamate. 4-Imidazolone-5-propanoate + H2O <=> N-Formimino-L-glutamate (R02288, EC 3.5.2.7). Catalysed by imidazolonepropionase: hutI (TOL2_C18460).
4) N-Formimino-L-glutamate <=> N-Formyl-L-glutamate. Reaction R02286. No gene is listed for this step.
5) N-Formyl-L-glutamate <=> L-Glutamate. Reaction R00525. No gene is listed for this step.
* Alternative to steps 4-5: N-Formimino-L-glutamate <=> L-Glutamate. 5-Formiminotetrahydrofolate + L-Glutamate <=> Tetrahydrofolate + N-Formimino-L-glutamate (R02287, EC 2.1.2.5). Catalysed by glutamate formiminotransferase / formiminotetrahydrofolate cyclodeaminase: ftcD (TOL2_C11400).

[Glycine cleavage system (module M00621, complete in this genome)]
1) Glycine + Lipoylprotein <=> [Protein]-S8-aminomethyldihydrolipoyllysine + CO2 (R03425, EC 1.4.4.2). Catalysed by glycine cleavage system P protein (glycine dehydrogenase) subunit 1: gcvPA (TOL2_C20960); glycine cleavage system P protein (glycine dehydrogenase) subunit 2: gcvPB (TOL2_C20970).
2) [Protein]-S8-aminomethyldihydrolipoyllysine + Tetrahydrofolate <=> Dihydrolipoylprotein + 5,10-Methylenetetrahydrofolate + Ammonia (R04125, EC 2.1.2.10). Catalysed by glycine cleavage system T protein (aminomethyltransferase): TOL2_C39830.
3) Dihydrolipoylprotein <=> Lipoylprotein. Dihydrolipoylprotein + NAD+ <=> Lipoylprotein + NADH + H+ (R03815, EC 1.8.1.4). Catalysed by dihydrolipoyl dehydrogenase: lpdA (TOL2_C21000).
4) From the substrate of step 2: Glycine + Tetrahydrofolate <=> Ammonia + 5,10-Methylenetetrahydrofolate. Glycine + Tetrahydrofolate + NAD+ <=> 5,10-Methylenetetrahydrofolate + Ammonia + CO2 + NADH + H+ (R01221, EC 1.4.1.27). Catalysed by glycine cleavage system P protein (glycine dehydrogenase) subunit 1: gcvPA; glycine cleavage system P protein (glycine dehydrogenase) subunit 2: gcvPB; dihydrolipoyl dehydrogenase: lpdA; glycine cleavage system T protein (aminomethyltransferase): TOL2_C39830; glycine cleavage system H protein: gcvH (TOL2_C20950).

[Leucine biosynthesis, 2-oxoisovalerate => 2-oxoisocaproate (module M00432, complete in this genome)]
1) 3-Methyl-2-oxobutanoic acid + Acetyl-CoA <=> alpha-Isopropylmalate. alpha-Isopropylmalate + CoA <=> Acetyl-CoA + 3-Methyl-2-oxobutanoic acid + H2O (R01213, EC 2.3.3.13). Catalysed by 2-isopropylmalate synthase: leuA2 (TOL2_C16630), leuA3 (TOL2_C16640).
2) alpha-Isopropylmalate => (2R,3S)-3-Isopropylmalate. alpha-Isopropylmalate <=> 2-Isopropylmaleate + H2O (R03968, EC 4.2.1.33). Catalysed by 3-isopropylmalate/(R)-2-methylmalate dehydratase large subunit: leuC (TOL2_C32190), leuC (TOL2_C38850); 3-isopropylmalate/(R)-2-methylmalate dehydratase small subunit: leuD (TOL2_C32200), leuD (TOL2_C38860). Then: (2R,3S)-3-Isopropylmalate <=> 2-Isopropylmaleate + H2O (R04001, EC 4.2.1.33). Catalysed by 3-isopropylmalate/(R)-2-methylmalate dehydratase large subunit: leuC; 3-isopropylmalate/(R)-2-methylmalate dehydratase small subunit: leuD.
3) (2R,3S)-3-Isopropylmalate <=> 4-Methyl-2-oxopentanoate. (2R,3S)-3-Isopropylmalate + NAD+ <=> (2S)-2-Isopropyl-3-oxosuccinate + NADH + H+ (R04426, EC 1.1.1.85). Catalysed by 3-isopropylmalate dehydrogenase: leuB (TOL2_C04410). Then: 4-Methyl-2-oxopentanoate + CO2 <=> (2S)-2-Isopropyl-3-oxosuccinate (R01652). Non-enzymatic.

[Dissimilatory sulfate reduction, sulfate => H2S (module M00596, complete in this genome)]
1) Sulfate <=> Adenylyl sulfate. ATP + Sulfate <=> Diphosphate + Adenylyl sulfate (R00529, EC 2.7.7.4). Catalysed by sulfate adenylyltransferase: sat (TOL2_C08510), sat2 (TOL2_C33600).
2) Adenylyl sulfate <=> Sulfite. AMP + Sulfite + FAD <=> Adenylyl sulfate + FADH2 (R08553, EC 1.8.99.2). Catalysed by adenylylsulfate reductase, subunit A: aprA (TOL2_C04460); adenylylsulfate reductase, subunit B: aprB (TOL2_C04470).
3) Sulfite <=> Protein-trisulfide. Protein-trisulfide + NAD+ + 3 H2O <=> Protein dithiol + Sulfite + NADH + H+ (R00861, EC 1.8.1.22). Catalysed by dissimilatory sulfite reductase alpha subunit: dsrA (TOL2_C05570); dissimilatory sulfite reductase beta subunit: dsrB (TOL2_C05580).
4) Protein-trisulfide <=> Hydrogen sulfide. Hydrogen sulfide + Protein dithiol + 2 p-Benzoquinone <=> Protein-trisulfide + 2 Hydroquinone (R13227, EC 1.8.5.10). Catalysed by [DsrC]-trisulfide reductase subunit M: dsrM (TOL2_C34120); [DsrC]-trisulfide reductase subunit K: dsrK (TOL2_C34130); [DsrC]-trisulfide reductase subunit J: dsrJ (TOL2_C34140); [DsrC]-trisulfide reductase subunit O: dsrO (TOL2_C34150); [DsrC]-trisulfide reductase subunit P: nrfD2 (TOL2_C10270), dsrP (TOL2_C34160).

[Pyruvate oxidation, pyruvate => acetyl-CoA (module M00307, complete in this genome)]
1) Pyruvate + Thiamin diphosphate => 2-(alpha-Hydroxyethyl)thiamine diphosphate. Pyruvate + Thiamin diphosphate <=> 2-(alpha-Hydroxyethyl)thiamine diphosphate + CO2 (R00014, EC 2.2.1.6). Catalysed by acetolactate synthase I/II/III large subunit: ilvG; acetolactate synthase I/III small subunit: ilvH.
2) 2-(alpha-Hydroxyethyl)thiamine diphosphate + Enzyme N6-(lipoyl)lysine => [Dihydrolipoyllysine-residue acetyltransferase] S-acetyldihydrolipoyllysine + Thiamin diphosphate. Reaction R03270. No gene is listed for this step.
3) [Dihydrolipoyllysine-residue acetyltransferase] S-acetyldihydrolipoyllysine => Acetyl-CoA + Enzyme N6-(dihydrolipoyl)lysine. Reaction R02569. No gene is listed for this step.
* Alternative to steps 1-3: Pyruvate <=> Acetyl-CoA. Pyruvate + CoA + NAD+ <=> Acetyl-CoA + CO2 + NADH + H+ (R00209, EC 1.2.1.104). Catalysed by dihydrolipoyl dehydrogenase: lpdA. Alternatively: 2 Reduced ferredoxin + Acetyl-CoA + CO2 + 2 H+ <=> 2 Oxidized ferredoxin + Pyruvate + CoA (R01196, EC 1.2.7.1, 1.2.7.11). Catalysed by pyruvate ferredoxin oxidoreductase alpha subunit: padG1 (TOL2_C02300), porA (TOL2_C40850); pyruvate ferredoxin oxidoreductase beta subunit: porB (TOL2_C40860); pyruvate ferredoxin oxidoreductase gamma subunit: padE1 (TOL2_C02320); 2-oxoglutarate/2-oxoacid ferredoxin oxidoreductase subunit alpha: korA (TOL2_C07160), korA2 (TOL2_C13120), korA3 (TOL2_C29630), korA4 (TOL2_C31350); 2-oxoglutarate/2-oxoacid ferredoxin oxidoreductase subunit beta: korB (TOL2_C07150), korB2 (TOL2_C13110), korB3 (TOL2_C29620), korB4 (TOL2_C31360); pyruvate-ferredoxin/flavodoxin oxidoreductase: nifJ (TOL2_C40810). Alternatively: Pyruvate + CoA + Oxidized flavodoxin <=> Acetyl-CoA + CO2 + Reduced flavodoxin (R10866, EC 1.2.8.1). Catalysed by pyruvate-ferredoxin/flavodoxin oxidoreductase: nifJ.
4) Enzyme N6-(dihydrolipoyl)lysine <=> Enzyme N6-(lipoyl)lysine. Enzyme N6-(dihydrolipoyl)lysine + NAD+ <=> Enzyme N6-(lipoyl)lysine + NADH + H+ (R07618, EC 1.8.1.4). Catalysed by dihydrolipoyl dehydrogenase: lpdA.

[Lipoic acid biosynthesis, plants and bacteria, octanoyl-ACP => dihydrolipoyl-E2/H (module M00881, complete in this genome)]
1) Octanoyl-[acp] <=> [Lipoyl-carrier protein E2]-N6-octanoyl-L-lysine. Octanoyl-[acp] + Lipoyl-carrier protein E2 <=> [Lipoyl-carrier protein E2]-N6-octanoyl-L-lysine + Acyl-carrier protein (R12427, EC 2.3.1.181). Catalysed by lipoyl(octanoyl) transferase: lipB (TOL2_C20980).
2) [Lipoyl-carrier protein E2]-N6-octanoyl-L-lysine <=> Enzyme N6-(dihydrolipoyl)lysine. [Lipoyl-carrier protein E2]-N6-octanoyl-L-lysine + [Fe-S] cluster scaffold protein carrying a [4Fe-4S]2+ cluster + 2 S-Adenosyl-L-methionine + 2 Reduced [2Fe-2S] ferredoxin + 8 H+ <=> Enzyme N6-(dihydrolipoyl)lysine + [Fe-S] cluster scaffold protein + 2 Hydrogen sulfide + 4 Fe2+ + 2 L-Methionine + 2 5'-Deoxyadenosine + 2 Oxidized [2Fe-2S] ferredoxin (R12423, EC 2.8.1.8). Catalysed by lipoyl synthase: lipA (TOL2_C20990).
3) From the substrate of step 1: Octanoyl-[acp] <=> [Glycine cleavage system H]-N6-octanoyl-L-lysine. Octanoyl-[acp] + Glycine cleavage system H <=> [Glycine cleavage system H]-N6-octanoyl-L-lysine + Acyl-carrier protein (R12428, EC 2.3.1.181). Catalysed by lipoyl(octanoyl) transferase: lipB.
4) [Glycine cleavage system H]-N6-octanoyl-L-lysine <=> Dihydrolipoylprotein. [Glycine cleavage system H]-N6-octanoyl-L-lysine + [Fe-S] cluster scaffold protein carrying a [4Fe-4S]2+ cluster + 2 S-Adenosyl-L-methionine + 2 Reduced [2Fe-2S] ferredoxin + 8 H+ <=> Dihydrolipoylprotein + [Fe-S] cluster scaffold protein + 2 Hydrogen sulfide + 4 Fe2+ + 2 L-Methionine + 2 5'-Deoxyadenosine + 2 Oxidized [2Fe-2S] ferredoxin (R12424, EC 2.8.1.8). Catalysed by lipoyl synthase: lipA.

[UDP-L-FucNAc biosynthesis, UDP-GlcNAc => UDP-L-FucNAc (module M00923, complete in this genome)]
1) UDP-N-acetyl-alpha-D-glucosamine <=> UDP-2-acetamido-2,6-dideoxy-beta-L-arabino-hexos-4-ulose. UDP-N-acetyl-alpha-D-glucosamine <=> UDP-2-acetamido-2,6-dideoxy-beta-L-arabino-hexos-4-ulose + H2O (R09697, EC 4.2.1.115). Catalysed by UDP-N-acetylglucosamine 4,6-dehydratase: capD (TOL2_C08130).
2) UDP-2-acetamido-2,6-dideoxy-beta-L-arabino-hexos-4-ulose <=> UDP-2-acetamido-2,6-dideoxy-beta-L-lyxo-4-hexulose (R12553, EC 1.1.1.367). Catalysed by UDP-2-acetamido-2,6-beta-L-arabino-hexul-4-ose reductase: capF (TOL2_C08120).
3) UDP-2-acetamido-2,6-dideoxy-beta-L-lyxo-4-hexulose <=> UDP-2-acetamido-2,6-dideoxy-beta-L-talose. UDP-2-acetamido-2,6-dideoxy-beta-L-lyxo-4-hexulose + NADPH + H+ <=> UDP-2-acetamido-2,6-dideoxy-beta-L-talose + NADP+ (R12552, EC 1.1.1.367). Catalysed by UDP-2-acetamido-2,6-beta-L-arabino-hexul-4-ose reductase: capF.
4) UDP-2-acetamido-2,6-dideoxy-beta-L-talose <=> UDP-N-acetyl-beta-L-fucosamine (R10676, EC 5.1.3.28). Catalysed by UDP-N-acetyl-L-fucosamine synthase: wecB (TOL2_C08110).

[Proline metabolism (module M00972, complete in this genome)]
1) L-Ornithine <=> L-Glutamate 5-semialdehyde. L-Ornithine + 2-Oxoglutarate <=> L-Glutamate 5-semialdehyde + L-Glutamate (R00667, EC 2.6.1.13). Catalysed by ornithine--oxo-acid transaminase: rocD (TOL2_C41150).
2) L-Glutamate 5-semialdehyde <=> (S)-1-Pyrroline-5-carboxylate. L-Glutamate 5-semialdehyde <=> (S)-1-Pyrroline-5-carboxylate + H2O (R03314). Non-enzymatic.
3) (S)-1-Pyrroline-5-carboxylate <=> L-Proline. L-Proline + NAD+ <=> (S)-1-Pyrroline-5-carboxylate + NADH + H+ (R01248, EC 1.5.1.2). Catalysed by pyrroline-5-carboxylate reductase: proC (TOL2_C02550). Alternatively: L-Proline + NADP+ <=> (S)-1-Pyrroline-5-carboxylate + NADPH + H+ (R01251, EC 1.5.1.2). Catalysed by pyrroline-5-carboxylate reductase: proC.
4) L-Proline <=> (S)-1-Pyrroline-5-carboxylate. L-Proline + Quinone <=> (S)-1-Pyrroline-5-carboxylate + Hydroquinone (R01253, EC 1.5.5.2). Catalysed by proline dehydrogenase: putA (TOL2_C03260).

[Thiamine salvage pathway, HMP/HET => TMP (module M00899, complete in this genome)]
1) 5-(2-Hydroxyethyl)-4-methylthiazole <=> 4-Methyl-5-(2-phosphooxyethyl)thiazole. ATP + 5-(2-Hydroxyethyl)-4-methylthiazole <=> ADP + 4-Methyl-5-(2-phosphooxyethyl)thiazole (R04448, EC 2.7.1.50). Catalysed by hydroxyethylthiazole kinase: thiM (TOL2_C13020).
2) New starting compound: 4-Amino-5-hydroxymethyl-2-methylpyrimidine <=> 4-Amino-2-methyl-5-(phosphooxymethyl)pyrimidine. ATP + 4-Amino-5-hydroxymethyl-2-methylpyrimidine <=> ADP + 4-Amino-2-methyl-5-(phosphooxymethyl)pyrimidine (R03471, EC 2.7.1.49). Catalysed by hydroxymethylpyrimidine/phosphomethylpyrimidine kinase: thiD (TOL2_C13030).
3) 4-Amino-2-methyl-5-(phosphooxymethyl)pyrimidine <=> 4-Amino-5-hydroxymethyl-2-methylpyrimidine diphosphate. ATP + 4-Amino-2-methyl-5-(phosphooxymethyl)pyrimidine <=> ADP + 4-Amino-5-hydroxymethyl-2-methylpyrimidine diphosphate (R04509, EC 2.7.4.7). Catalysed by hydroxymethylpyrimidine/phosphomethylpyrimidine kinase: thiD.
4) 4-Amino-5-hydroxymethyl-2-methylpyrimidine diphosphate + 4-Methyl-5-(2-phosphooxyethyl)thiazole <=> Thiamin monophosphate. 4-Amino-5-hydroxymethyl-2-methylpyrimidine diphosphate + 4-Methyl-5-(2-phosphooxyethyl)thiazole <=> Diphosphate + Thiamin monophosphate (R03223, EC 2.5.1.3). Catalysed by thiamine-phosphate pyrophosphorylase: thiE (TOL2_C00570).

[Serine biosynthesis, glycerate-3P => serine (module M00020, complete in this genome)]
1) 3-Phospho-D-glycerate <=> 3-Phosphonooxypyruvate. 3-Phospho-D-glycerate + NAD+ <=> 3-Phosphonooxypyruvate + NADH + H+ (R01513, EC 1.1.1.95). Catalysed by D-3-phosphoglycerate dehydrogenase / 2-oxoglutarate reductase: serA1 (TOL2_C18770), TOL2_C21520.
2) 3-Phosphonooxypyruvate <=> O-Phospho-L-serine. O-Phospho-L-serine + 2-Oxoglutarate <=> 3-Phosphonooxypyruvate + L-Glutamate (R04173, EC 2.6.1.52). Catalysed by phosphoserine aminotransferase: serC (TOL2_C18760).
3) O-Phospho-L-serine <=> L-Serine. O-Phospho-L-serine + H2O <=> L-Serine + Orthophosphate (R00582, EC 3.1.3.3). Catalysed by phosphoserine phosphatase: serB (TOL2_C37590); phosphoserine / homoserine phosphotransferase: TOL2_C25010.

[C10-C20 isoprenoid biosynthesis, bacteria (module M00364, complete in this genome)]
1) Dimethylallyl diphosphate + Isopentenyl diphosphate <=> Geranyl diphosphate. Dimethylallyl diphosphate + Isopentenyl diphosphate <=> Diphosphate + Geranyl diphosphate (R01658, EC 2.5.1.1). Catalysed by geranylgeranyl diphosphate synthase, type II: ispA (TOL2_C19800).
2) Geranyl diphosphate + Isopentenyl diphosphate <=> trans,trans-Farnesyl diphosphate. Geranyl diphosphate + Isopentenyl diphosphate <=> Diphosphate + trans,trans-Farnesyl diphosphate (R02003, EC 2.5.1.10). Catalysed by geranylgeranyl diphosphate synthase, type II: ispA.
3) trans,trans-Farnesyl diphosphate + Isopentenyl diphosphate <=> Geranylgeranyl diphosphate. trans,trans-Farnesyl diphosphate + Isopentenyl diphosphate <=> Diphosphate + Geranylgeranyl diphosphate (R02061, EC 2.5.1.29). Catalysed by geranylgeranyl diphosphate synthase, type II: ispA.

[Proline biosynthesis, glutamate => proline (module M00015, complete in this genome)]
1) L-Glutamate <=> L-Glutamyl 5-phosphate. ATP + L-Glutamate <=> ADP + L-Glutamyl 5-phosphate (R00239, EC 2.7.2.11). Catalysed by glutamate 5-kinase: proB (TOL2_C19050).
2) L-Glutamyl 5-phosphate <=> L-Glutamate 5-semialdehyde. L-Glutamate 5-semialdehyde + Orthophosphate + NADP+ <=> L-Glutamyl 5-phosphate + NADPH + H+ (R03313, EC 1.2.1.41). Catalysed by glutamate-5-semialdehyde dehydrogenase: proA (TOL2_C19040).
3) L-Glutamate 5-semialdehyde <=> (S)-1-Pyrroline-5-carboxylate. L-Glutamate 5-semialdehyde <=> (S)-1-Pyrroline-5-carboxylate + H2O (R03314). Non-enzymatic.
4) (S)-1-Pyrroline-5-carboxylate <=> L-Proline. Reaction R01251 (proC), as in step 3 of module M00972.

[Benzoyl-CoA degradation, benzoyl-CoA => 3-hydroxypimeloyl-CoA (module M00541, complete in this genome)]
1) Benzoyl-CoA => Cyclohexa-1,5-diene-1-carbonyl-CoA. Benzoyl-CoA + Reduced acceptor <=> Cyclohexa-1,5-diene-1-carbonyl-CoA + Acceptor (R10961, EC 1.3.-.-). Catalysed by benzoyl-CoA reductase subunit BamB: bamB1 (TOL2_C03790); benzoyl-CoA reductase subunit BamC: bamC1 (TOL2_C03780).
2) Cyclohexa-1,5-diene-1-carbonyl-CoA <=> 6-Hydroxycyclohex-1-ene-1-carbonyl-CoA. Cyclohexa-1,5-diene-1-carbonyl-CoA + H2O <=> 6-Hydroxycyclohex-1-ene-1-carbonyl-CoA (R05597, EC 4.2.1.100). Catalysed by cyclohexa-1,5-dienecarbonyl-CoA hydratase: TOL2_C38220.
3) 6-Hydroxycyclohex-1-ene-1-carbonyl-CoA <=> 6-Oxocyclohex-1-ene-1-carbonyl-CoA. 6-Hydroxycyclohex-1-ene-1-carbonyl-CoA + NAD+ <=> 6-Oxocyclohex-1-ene-1-carbonyl-CoA + NADH + H+ (R05581, EC 1.1.1.368). Catalysed by 6-hydroxycyclohex-1-ene-1-carbonyl-CoA dehydrogenase: had (TOL2_C03830).
4) 6-Oxocyclohex-1-ene-1-carbonyl-CoA <=> 3-Hydroxypimeloyl-CoA. 6-Oxocyclohex-1-ene-1-carbonyl-CoA + 2 H2O <=> 3-Hydroxypimeloyl-CoA (R05594, EC 3.7.1.21). Catalysed by 6-oxocyclohex-1-ene-carbonyl-CoA hydrolase: oah (TOL2_C03810).

[Phosphatidylethanolamine (PE) biosynthesis, PA => PS => PE (module M00093, complete in this genome)]
1) Phosphatidate <=> CDP-diacylglycerol. CTP + Phosphatidate <=> Diphosphate + CDP-diacylglycerol (R01799, EC 2.7.7.41). Catalysed by phosphatidate cytidylyltransferase: cdsA (TOL2_C16400).
2) CDP-diacylglycerol <=> Phosphatidylserine. CDP-diacylglycerol + L-Serine <=> CMP + Phosphatidylserine (R01800, EC 2.7.8.8). Catalysed by CDP-diacylglycerol---serine O-phosphatidyltransferase: pssA (TOL2_C13700), TOL2_C26630, TOL2_C37960.
3) Phosphatidylserine <=> Phosphatidylethanolamine. Phosphatidylserine <=> Phosphatidylethanolamine + CO2 (R02055, EC 4.1.1.65). Catalysed by phosphatidylserine decarboxylase: psd (TOL2_C13690).

[Arginine biosynthesis, ornithine => arginine (module M00844, complete in this genome)]
1) Carbamoyl phosphate + L-Ornithine <=> L-Citrulline. Carbamoyl phosphate + L-Ornithine <=> Orthophosphate + L-Citrulline (R01398, EC 2.1.3.3). Catalysed by ornithine carbamoyltransferase: argF (TOL2_C24560).
2) L-Citrulline + L-Aspartate <=> N-(L-Arginino)succinate. ATP + L-Citrulline + L-Aspartate <=> AMP + Diphosphate + N-(L-Arginino)succinate (R01954, EC 6.3.4.5). Catalysed by argininosuccinate synthase: argG (TOL2_C40530).
3) N-(L-Arginino)succinate <=> L-Arginine + Fumarate. N-(L-Arginino)succinate <=> Fumarate + L-Arginine (R01086, EC 4.3.2.1). Catalysed by argininosuccinate lyase: argH (TOL2_C24550).

[Cysteine biosynthesis, serine => cysteine (module M00021, complete in this genome)]
1) L-Serine <=> O-Acetyl-L-serine. L-Serine + Acetyl-CoA <=> O-Acetyl-L-serine + CoA (R00586, EC 2.3.1.30). Catalysed by serine O-acetyltransferase: cysE (TOL2_C02650), TOL2_C36680.
2) O-Acetyl-L-serine + Hydrogen sulfide <=> L-Cysteine. O-Acetyl-L-serine + Hydrogen sulfide <=> L-Cysteine + Acetate (R00897, EC 2.5.1.47). Catalysed by cysteine synthase: cysK (TOL2_C02640).

[CAM (Crassulacean acid metabolism), light (module M00169, complete in this genome)]
1) (S)-Malate <=> Pyruvate + CO2. (S)-Malate + NADP+ <=> Pyruvate + CO2 + NADPH + H+ (R00216, EC 1.1.1.40). Catalysed by malate dehydrogenase (oxaloacetate-decarboxylating)(NADP+): mdh3 (TOL2_C29800).
2) Pyruvate <=> Phosphoenolpyruvate. ATP + Pyruvate + Orthophosphate <=> AMP + Phosphoenolpyruvate + Diphosphate (R00206, EC 2.7.9.1). Catalysed by pyruvate, orthophosphate dikinase: ppdK (TOL2_C28290), TOL2_C39970.

[Heme biosynthesis, archaea, siroheme => heme (module M00847, complete in this genome)]
1) Siroheme <=> 12,18-Didecarboxysiroheme. Siroheme <=> 12,18-Didecarboxysiroheme + 2 CO2 (R12000, EC 4.1.1.111). Catalysed by siroheme decarboxylase: TOL2_C24240, TOL2_C42380.
2) 12,18-Didecarboxysiroheme <=> Fe-coproporphyrin III. Reaction R12001. No gene is listed for this step.
3) Fe-coproporphyrin III <=> Heme. Fe-coproporphyrin III + 2 S-Adenosyl-L-methionine <=> Heme + 2 CO2 + 2 5'-Deoxyadenosine + 2 L-Methionine (R12002, EC 1.3.98.6). Catalysed by AdoMet-dependent heme synthase: ppqE (TOL2_C22120).

[UDP-Galf biosynthesis, UDP-Glc => UDP-Galf (module M01004, complete in this genome)]
1) UDP-glucose <=> UDP-alpha-D-galactose (R00291, EC 5.1.3.2). Catalysed by UDP-glucose 4-epimerase: TOL2_C08210, galE (TOL2_C12360), TOL2_C21490, TOL2_C35200.
2) UDP-alpha-D-galactose <=> UDP-alpha-D-galactofuranose (R00505, EC 5.4.99.9). Catalysed by UDP-galactopyranose mutase: rfbD (TOL2_C21390).

[Citrate cycle (TCA cycle, Krebs cycle) (module M00009, partly present)]
1) Acetyl-CoA + Oxaloacetate <=> Citrate. Reaction R00351 (gltA, gltA2), as in step 1 of module M00010.
2) Citrate <=> Isocitrate. Reaction R01325 (acnA), as in step 2 of module M00010. Then: Reaction R01900 (acnA), as in step 2 of module M00010. Alternatively: Reaction R01324 (acnA), as in step 2 of module M00010.
3) Isocitrate <=> 2-Oxoglutarate. Reaction R01899 (icd), as in step 3 of module M00010. Then: Reaction R00268 (icd), as in step 3 of module M00010. Alternatively: Reaction R00267 (icd), as in step 3 of module M00010.
4) 2-Oxoglutarate + Enzyme N6-(lipoyl)lysine => [Dihydrolipoyllysine-residue succinyltransferase] S-succinyldihydrolipoyllysine. Reaction R00621 then R03316 or R01700. No gene is listed for this step.
5) [Dihydrolipoyllysine-residue succinyltransferase] S-succinyldihydrolipoyllysine => Succinyl-CoA + Enzyme N6-(dihydrolipoyl)lysine. Reaction R02570. No gene is listed for this step.
6) Enzyme N6-(dihydrolipoyl)lysine <=> Enzyme N6-(lipoyl)lysine. Reaction R07618 (lpdA), as in step 4 of module M00307.
* Alternative to steps 4-5: 2-Oxoglutarate <=> Succinyl-CoA. 2 Reduced ferredoxin + Succinyl-CoA + CO2 + 2 H+ <=> 2 Oxidized ferredoxin + 2-Oxoglutarate + CoA (R01197, EC 1.2.7.11, 1.2.7.3). Catalysed by 2-oxoglutarate/2-oxoacid ferredoxin oxidoreductase subunit alpha: korA, korA2, korA3, korA4; 2-oxoglutarate/2-oxoacid ferredoxin oxidoreductase subunit beta: korB, korB2, korB3, korB4; 2-oxoglutarate ferredoxin oxidoreductase subunit delta: korD (TOL2_C07170), fdx9 (TOL2_C31340); 2-oxoglutarate ferredoxin oxidoreductase subunit gamma: korC (TOL2_C07140), korC4 (TOL2_C31370).
7) Succinyl-CoA <=> Succinate. ATP + Succinate + CoA <=> ADP + Orthophosphate + Succinyl-CoA (R00405, EC 6.2.1.5). Catalysed by succinyl-CoA synthetase alpha subunit: sucD (TOL2_C05080), sucD2 (TOL2_C28480); succinyl-CoA synthetase beta subunit: sucC (TOL2_C05070), sucC2 (TOL2_C28470).
8) Succinate <=> Fumarate. Quinone + Succinate <=> Hydroquinone + Fumarate (R02164, EC 1.3.5.1). Catalysed by succinate dehydrogenase flavoprotein subunit: frdA1 (TOL2_C01620), frdA2 (TOL2_C05100); succinate dehydrogenase iron-sulfur subunit: frdB1 (TOL2_C01630), frdB2 (TOL2_C05110); succinate dehydrogenase subunit C: frdC1 (TOL2_C01610), frdC2 (TOL2_C05090).
9) Fumarate <=> (S)-Malate. (S)-Malate <=> Fumarate + H2O (R01082, EC 4.2.1.2). Catalysed by fumarate hydratase, class I: fumB (TOL2_C05120), fumB2 (TOL2_C29790); fumarate hydratase, class II: fumC (TOL2_C05160).
10) (S)-Malate <=> Oxaloacetate. (S)-Malate + NAD+ <=> Oxaloacetate + NADH + H+ (R00342, EC 1.1.1.37). Catalysed by malate dehydrogenase: mdh (TOL2_C28250), mdh2 (TOL2_C28260).

[Reductive citrate cycle (Arnon-Buchanan cycle) (module M00173, partly present)]
1) Acetyl-CoA <=> Pyruvate. Reaction R01196 (padG1, porA, porB, padE1, korA, korA2, korA3, korA4, korB, korB2, korB3, korB4, nifJ), as in the alternative to steps 1-3 of module M00307. Alternatively: Reaction R10866 (nifJ), as in the alternative to steps 1-3 of module M00307.
2) Pyruvate <=> Phosphoenolpyruvate. ATP + Pyruvate + H2O <=> AMP + Phosphoenolpyruvate + Orthophosphate (R00199, EC 2.7.9.2). Catalysed by pyruvate, water dikinase: ppsA2 (TOL2_C04170). Alternatively: Reaction R00206 (ppdK, TOL2_C39970), as in step 2 of module M00169.
3) Phosphoenolpyruvate <=> Oxaloacetate. Reaction R00345. No gene is listed for this step.
* Alternative to steps 2-3: Pyruvate <=> Oxaloacetate. ATP + Pyruvate + HCO3- <=> ADP + Orthophosphate + Oxaloacetate (R00344, EC 6.4.1.1). Catalysed by pyruvate carboxylase: pyc (TOL2_C02970); pyruvate carboxylase subunit B: pycB (TOL2_C31260).
4) Oxaloacetate <=> (S)-Malate. Reaction R00342 (mdh, mdh2), as in step 10 of module M00009.
5) (S)-Malate <=> Fumarate. Reaction R01082 (fumB, fumB2, fumC), as in step 9 of module M00009.
6) Fumarate <=> Succinate. Reaction R02164 (frdA1, frdA2, frdB1, frdB2, frdC1, frdC2), as in step 8 of module M00009.
7) Succinate <=> Succinyl-CoA. Reaction R00405 (sucD, sucD2, sucC, sucC2), as in step 7 of module M00009.
8) Succinyl-CoA <=> 2-Oxoglutarate. Reaction R01197 (korA, korA2, korA3, korA4, korB, korB2, korB3, korB4, korD, fdx9, korC, korC4), as in the alternative to steps 4-5 of module M00009.
9) 2-Oxoglutarate <=> Isocitrate. Reaction R00267 (icd), as in step 3 of module M00010.
10) Isocitrate <=> cis-Aconitate. Reaction R01900 (acnA), as in step 2 of module M00010.
11) cis-Aconitate <=> Citrate. Reaction R01325 (acnA), as in step 2 of module M00010.
12) Citrate <=> (3S)-Citryl-CoA. Reaction R01322. No gene is listed for this step.
13) (3S)-Citryl-CoA <=> Oxaloacetate + Acetyl-CoA. Reaction R00354. No gene is listed for this step.

[Cobalamin biosynthesis, anaerobic, uroporphyrinogen III => sirohydrochlorin => cobyrinate a,c-diamide (module M00924, partly present)]
1) Uroporphyrinogen III <=> Precorrin 2. Reaction R03194 (cobA), as in step 6 of module M00846.
2) Precorrin 2 <=> Sirohydrochlorin. Reaction R03947 (TOL2_C08650), as in step 7 of module M00846.
3) Sirohydrochlorin <=> Cobalt-sirohydrochlorin. Sirohydrochlorin + Cobalt ion <=> Cobalt-sirohydrochlorin + 2 H+ (R05807, EC 4.99.1.3). Catalysed by sirohydrochlorin cobaltochelatase: cbiK (TOL2_C34190), cbiK2 (TOL2_C34310).
4) Cobalt-sirohydrochlorin <=> Cobalt-factor III. Cobalt-sirohydrochlorin + S-Adenosyl-L-methionine <=> Cobalt-factor III + S-Adenosyl-L-homocysteine (R05808, EC 2.1.1.151). Catalysed by precorrin-2/cobalt-factor-2 C20-methyltransferase: cbiL (TOL2_C43380).
5) Cobalt-factor III <=> Cobalt-precorrin 4. S-Adenosyl-L-methionine + Cobalt-factor III + Reduced acceptor <=> S-Adenosyl-L-homocysteine + Cobalt-precorrin 4 + Acceptor (R11580, EC 2.1.1.272). Catalysed by precorrin-3B C17-methyltransferase / cobalt-factor III methyltransferase: cobJ (TOL2_C43430).
6) Cobalt-precorrin 4 <=> Cobalt-precorrin 5A. Cobalt-precorrin 4 + S-Adenosyl-L-methionine <=> Cobalt-precorrin 5A + S-Adenosyl-L-homocysteine (R05810, EC 2.1.1.271). Catalysed by precorrin-4/cobalt-precorrin-4 C11-methyltransferase: cobM (TOL2_C43410).
7) Cobalt-precorrin 5A <=> Cobalt-precorrin 5B. Cobalt-precorrin 5A + H2O <=> Cobalt-precorrin 5B + Acetaldehyde (R07772, EC 3.7.1.12). Catalysed by cobalt-precorrin 5A hydrolase: cbiG (TOL2_C43420).
8) Cobalt-precorrin 5B <=> Cobalt-precorrin 6. Cobalt-precorrin 5B + S-Adenosyl-L-methionine <=> Cobalt-precorrin 6 + S-Adenosyl-L-homocysteine (R07773, EC 2.1.1.195). Catalysed by cobalt-precorrin-5B (C1)-methyltransferase: cbiD (TOL2_C00090).
9) Cobalt-precorrin 6 <=> Cobalt-dihydro-precorrin 6. Reaction R05812. No gene is listed for this step.
10) Cobalt-dihydro-precorrin 6 <=> Cobalt-precorrin 7. Cobalt-dihydro-precorrin 6 + S-Adenosyl-L-methionine <=> Cobalt-precorrin 7 + S-Adenosyl-L-homocysteine + CO2 (R07774, EC 2.1.1.196). Catalysed by precorrin-6B C5,15-methyltransferase / cobalt-precorrin-6B C5,C15-methyltransferase: cobL (TOL2_C43400).
11) Cobalt-precorrin 7 <=> Cobalt-precorrin 8. Cobalt-precorrin 7 + S-Adenosyl-L-methionine <=> Cobalt-precorrin 8 + S-Adenosyl-L-homocysteine (R07775, EC 2.1.1.289). Catalysed by precorrin-6B C5,15-methyltransferase / cobalt-precorrin-6B C5,C15-methyltransferase: cobL.
12) Cobalt-precorrin 8 <=> Cobyrinate (R05814, EC 5.4.99.60). Catalysed by precorrin-8X/cobalt-precorrin-8 methylmutase: cbiC (TOL2_C00070).
13) Cobyrinate <=> Cob(II)yrinate a,c diamide. Cobyrinate + 2 L-Glutamine + 2 ATP + 2 H2O <=> Cob(II)yrinate a,c diamide + 2 L-Glutamate + 2 ADP + 2 Orthophosphate (R05815, EC 6.3.5.11). Catalysed by cobyrinic acid a,c-diamide synthase: cbiA (TOL2_C00080), cobB (TOL2_C05600).

[Reductive pentose phosphate cycle (Calvin cycle) (module M00165, partly present)]
1) CO2 + D-Ribulose 1,5-bisphosphate <=> 3-Phospho-D-glycerate. Reaction R00024. No gene is listed for this step.
2) 3-Phospho-D-glycerate <=> 3-Phospho-D-glyceroyl phosphate. Reaction R01512 (pgk), as in step 3 of module M00002.
3) 3-Phospho-D-glyceroyl phosphate <=> D-Glyceraldehyde 3-phosphate. Reaction R01061 (gap, gap2), as in step 2 of module M00002.
4) D-Glyceraldehyde 3-phosphate <=> Glycerone phosphate. Reaction R01015 (tpiA), as in step 1 of module M00002.
5) D-Glyceraldehyde 3-phosphate + Glycerone phosphate <=> D-Fructose 1,6-bisphosphate. D-Fructose 1,6-bisphosphate <=> Glycerone phosphate + D-Glyceraldehyde 3-phosphate (R01068, EC 4.1.2.13). Catalysed by fructose-bisphosphate aldolase, class II: TOL2_C11270; fructose-bisphosphate aldolase, class I: fbaB (TOL2_C24770).
6) D-Fructose 1,6-bisphosphate <=> D-Fructose 6-phosphate. Reaction R00762. No gene is listed for this step.
7) D-Fructose 6-phosphate + D-Glyceraldehyde 3-phosphate <=> D-Erythrose 4-phosphate + D-Xylulose 5-phosphate. Reaction R01067 (TOL2_C35170, TOL2_C35180, tkt), as in step 1 of module M00007.
8) D-Erythrose 4-phosphate + Glycerone phosphate <=> Sedoheptulose 1,7-bisphosphate. Sedoheptulose 1,7-bisphosphate <=> Glycerone phosphate + D-Erythrose 4-phosphate (R01829, EC 4.1.2.13). Catalysed by fructose-bisphosphate aldolase, class II: TOL2_C11270; fructose-bisphosphate aldolase, class I: fbaB.
9) From the product of step 7: D-Erythrose 4-phosphate + D-Fructose 6-phosphate <=> Sedoheptulose 7-phosphate + D-Glyceraldehyde 3-phosphate. Reaction R08575 (talC), as in step 2 of module M00007.
10) From the product of step 8: Sedoheptulose 1,7-bisphosphate <=> Sedoheptulose 7-phosphate. Reaction R01845. No gene is listed for this step.
11) Sedoheptulose 7-phosphate + D-Glyceraldehyde 3-phosphate <=> D-Ribose 5-phosphate + D-Xylulose 5-phosphate. Reaction R01641 (TOL2_C35170, TOL2_C35180, tkt), as in step 3 of module M00007.
12) D-Ribose 5-phosphate <=> D-Ribulose 5-phosphate. Reaction R01056 (rpiB), as in step 5 of module M00007.
13) From the product of step 11: D-Xylulose 5-phosphate <=> D-Ribulose 5-phosphate. Reaction R01529 (rpe), as in step 4 of module M00007.
14) D-Ribulose 5-phosphate <=> D-Ribulose 1,5-bisphosphate. Reaction R01523. No gene is listed for this step.

[Histidine biosynthesis, PRPP => histidine (module M00026, partly present)]
1) 5-Phospho-alpha-D-ribose 1-diphosphate <=> 1-(5-Phospho-D-ribosyl)-ATP. 1-(5-Phospho-D-ribosyl)-ATP + Diphosphate <=> ATP + 5-Phospho-alpha-D-ribose 1-diphosphate (R01071, EC 2.4.2.17). Catalysed by ATP phosphoribosyltransferase: hisG (TOL2_C36130).
2) 1-(5-Phospho-D-ribosyl)-ATP <=> Phosphoribosyl-AMP. Reaction R04035. No gene is listed for this step.
3) Phosphoribosyl-AMP <=> 5-(5-Phospho-D-ribosylaminoformimino)-1-(5-phosphoribosyl)-imidazole-4-carboxamide. Phosphoribosyl-AMP + H2O <=> 5-(5-Phospho-D-ribosylaminoformimino)-1-(5-phosphoribosyl)-imidazole-4-carboxamide (R04037, EC 3.5.4.19). Catalysed by phosphoribosyl-AMP cyclohydrolase: hisI (TOL2_C36140).
4) 5-(5-Phospho-D-ribosylaminoformimino)-1-(5-phosphoribosyl)-imidazole-4-carboxamide <=> N-(5'-Phospho-D-1'-ribulosylformimino)-5-amino-1-(5''-phospho-D-ribosyl)-4-imidazolecarboxamide (R04640, EC 5.3.1.16). Catalysed by phosphoribosylformimino-5-aminoimidazole carboxamide ribotide isomerase: hisA (TOL2_C28280).
5) N-(5'-Phospho-D-1'-ribulosylformimino)-5-amino-1-(5''-phospho-D-ribosyl)-4-imidazolecarboxamide <=> D-erythro-1-(Imidazol-4-yl)glycerol 3-phosphate. N-(5'-Phospho-D-1'-ribulosylformimino)-5-amino-1-(5''-phospho-D-ribosyl)-4-imidazolecarboxamide + L-Glutamine <=> D-erythro-1-(Imidazol-4-yl)glycerol 3-phosphate + 1-(5'-Phosphoribosyl)-5-amino-4-imidazolecarboxamide + L-Glutamate (R04558, EC 4.3.2.10). Catalysed by imidazole glycerol-phosphate synthase: hisHF (TOL2_C40970).
6) D-erythro-1-(Imidazol-4-yl)glycerol 3-phosphate <=> 3-(Imidazol-4-yl)-2-oxopropyl phosphate. D-erythro-1-(Imidazol-4-yl)glycerol 3-phosphate <=> 3-(Imidazol-4-yl)-2-oxopropyl phosphate + H2O (R03457, EC 4.2.1.19). Catalysed by imidazoleglycerol-phosphate dehydratase: hisB (TOL2_C23580).
7) 3-(Imidazol-4-yl)-2-oxopropyl phosphate <=> L-Histidinol phosphate. L-Histidinol phosphate + 2-Oxoglutarate <=> 3-(Imidazol-4-yl)-2-oxopropyl phosphate + L-Glutamate (R03243, EC 2.6.1.9). Catalysed by histidinol-phosphate aminotransferase: hisC (TOL2_C31430).
8) L-Histidinol phosphate <=> L-Histidinol. L-Histidinol phosphate + H2O <=> L-Histidinol + Orthophosphate (R03013, EC 3.1.3.15). Catalysed by histidinol-phosphatase (PHP family): hisJ (TOL2_C11500).
9) L-Histidinol <=> L-Histidinal. L-Histidinol + NAD+ <=> L-Histidinal + NADH + H+ (R03012, EC 1.1.1.23). Catalysed by histidinol dehydrogenase: hisD (TOL2_C39770).
10) L-Histidinal <=> L-Histidine. L-Histidinal + H2O + NAD+ <=> L-Histidine + NADH + H+ (R01163, EC 1.1.1.23). Catalysed by histidinol dehydrogenase: hisD.

[De novo purine biosynthesis, PRPP + glutamine => IMP (module M00048, partly present)]
1) 5-Phospho-alpha-D-ribose 1-diphosphate + L-Glutamine <=> 5-Phosphoribosylamine. 5-Phosphoribosylamine + Diphosphate + L-Glutamate <=> L-Glutamine + 5-Phospho-alpha-D-ribose 1-diphosphate + H2O (R01072, EC 2.4.2.14). Catalysed by amidophosphoribosyltransferase: purF (TOL2_C10040), purF2 (TOL2_C42990).
2) 5-Phosphoribosylamine <=> 5'-Phosphoribosylglycinamide. ATP + 5-Phosphoribosylamine + Glycine <=> ADP + Orthophosphate + 5'-Phosphoribosylglycinamide (R04144, EC 6.3.4.13). Catalysed by phosphoribosylamine---glycine ligase: purD (TOL2_C09900).
3) 5'-Phosphoribosylglycinamide <=> 5'-Phosphoribosyl-N-formylglycinamide. 10-Formyltetrahydrofolate + 5'-Phosphoribosylglycinamide <=> Tetrahydrofolate + 5'-Phosphoribosyl-N-formylglycinamide (R04325, EC 2.1.2.2). Catalysed by phosphoribosylglycinamide formyltransferase 1: purN (TOL2_C38900).
